Path2Models BMID000000140322: Sulfur metabolism
Organism: Salmonella enteritidis PT4 (strain P125109)
14 reactions and 25 genes.
The model assigns no subsystems; reactions are grouped by the KEGG pathway of their KEGG reaction, so a group may be only a fragment of its pathway. Arrows are two-way because the pipeline did not curate directions.

- acetate + L-cysteine zwitterion <=> O-acetyl-L-serine zwitterion + hydrogen sulfide in the intracellular. O3-acetyl-L-serine:hydrogen-sulfide 2-amino-2-carboxyethyltransferase (EC 2.5.1.47, 2.5.1.49, 2.5.1.65, 4.2.99.8), encoded by SEN0440 or SEN2411 or SEN2421 or MetaCyc_GH9O_512_MONOMER or MetaCyc_GH9O_524_MONOMER. KEGG R00897.
- CoA + O-acetyl-L-serine zwitterion <=> acetyl-CoA(4-) + L-serine in the intracellular. acetyl-CoA:L-serine O-acetyltransferase (EC 2.3.1.30), encoded by SEN3521 or MetaCyc_GH9O_4585_MONOMER. KEGG R00586.
- O-succinyl-L-homoserinate(1-) + hydrogen sulfide <=> homocysteine zwitterion + succinate(2-) in the intracellular. O4-succinyl-L-homoserine:hydrogen sulfide S-(3-amino-3-carboxypropyl)transferase (EC 2.5.1.-, 2.5.1.48, 4.2.99.9), encoded by SEN3890. KEGG R01288.
- 3 H2O + 3 NADP(+) + hydrogen sulfide <=> 3 H(+) + 3 NADPH + HSO(3)(-) in the intracellular. hydrogen-sulfide:NADP+ oxidoreductase (EC 1.8.1.2, 1.8.2.2), encoded by SEN2786 or SEN2787 or MetaCyc_GH9O_3647_MONOMER or MetaCyc_GH9O_3648_MONOMER. KEGG R00858.
- H(+) + thioredoxin disulfide + adenosine 3',5'-bisphosphate + HSO(3)(-) <=> thioredoxin + 3'-phosphoadenosine-5'-phosphosulfate in the intracellular. adenosine 3',5'-bisphosphate,sulfite:oxidized-thioredoxin oxidoreductase (3'-phosphoadenosine-5'-phosphosulfate -forming) (EC 1.8.4.8), encoded by SEN2785 or MetaCyc_GH9O_3646_MONOMER or MetaCyc_GH9O_3647_MONOMER or MetaCyc_GH9O_3648_MONOMER. KEGG R02021.
- H(+) + 3'-phosphoadenosine-5'-phosphosulfate + ADP <=> adenosine 5'-phosphosulfate + ATP in the intracellular. ATP:adenylylsulfate 3'-phosphotransferase (EC 2.7.1.25), encoded by SEN2772 or SEN4172 or MetaCyc_GH9O_3639_MONOMER. KEGG R00509.
- H(+) + ATP + sulfate <=> diphosphate(3-) + adenosine 5'-phosphosulfate in the intracellular. ATP:sulfate adenylyltransferase (EC 2.7.7.4), encoded by SEN2773 or SEN2774 or MetaCyc_GH9O_3640_MONOMER or MetaCyc_GH9O_3641_MONOMER. KEGG R00529.
- H2O + 3'-phosphoadenosine-5'-phosphosulfate <=> adenosine 5'-phosphosulfate + phosphate in the intracellular. 3'-Phospho-5'-adenylyl sulfate 3'-phosphohydrolase (EC 3.1.3.7), encoded by SEN4172 or SEN2772. KEGG R00508.
- H(+) + sulfate + ADP <=> adenosine 5'-phosphosulfate + phosphate in the intracellular. ADP:sulfate adenylyltransferase (EC 2.7.7.5), encoded by SEN2773 or SEN2774. KEGG R00530.
- H2O + adenosine 5'-phosphosulfate <=> 2 H(+) + AMP + sulfate in the intracellular. Adenylylsulfate sulfohydrolase (EC 3.6.2.1), encoded by SEN2773 or SEN2774. KEGG R00531.
- 8 H(+) + 3 reduced ferredoxin + HSO(3)(-) <=> 3 oxidized ferredoxin + 3 H2O + hydrogen sulfide in the intracellular. Hydrogen-sulfide:ferredoxin oxidoreductase (EC 1.8.7.1), encoded by SEN2786 or SEN2787 or MetaCyc_GH9O_3647_MONOMER or MetaCyc_GH9O_3648_MONOMER. KEGG R00859.
- 3 H2O + hydrogen sulfide + an oxidized electron acceptor <=> 6 H(+) + AH2 + HSO(3)(-) in the intracellular. hydrogen-sulfide:acceptor oxidoreductase (EC 1.8.99.1), encoded by SEN2786 or SEN2787 or MetaCyc_GH9O_380_MONOMER or MetaCyc_GH9O_3647_MONOMER or MetaCyc_GH9O_3648_MONOMER. KEGG R00861.
- H(+) + hydrogen cyanide + trioxidosulfanidosulfate(1-) <=> H(+) + isothiocyanic acid + HSO(3)(-) in the intracellular. thiosulfate:cyanide sulfurtranserase (EC 2.8.1.1), encoded by MetaCyc_GH9O_1569_MONOMER or MetaCyc_GH9O_4369_MONOMER. KEGG R01931.
- CoA + O-succinyl-L-homoserinate(1-) <=> L-homoserine zwitterion + succinyl-CoA(5-) in the intracellular. Succinyl-CoA:L-homoserine O-succinyltransferase (EC 2.3.1.46), encoded by SEN3964. KEGG R01777.

Genes: SEN2773, SEN2774, MetaCyc_GH9O_3640_MONOMER, MetaCyc_GH9O_3641_MONOMER, SEN2772, SEN4172, MetaCyc_GH9O_3639_MONOMER, SEN3890, SEN0440, SEN2411, SEN2421, MetaCyc_GH9O_512_MONOMER, MetaCyc_GH9O_524_MONOMER, SEN3521, MetaCyc_GH9O_4585_MONOMER, SEN3964, SEN2785, MetaCyc_GH9O_3646_MONOMER, MetaCyc_GH9O_3647_MONOMER, MetaCyc_GH9O_3648_MONOMER, SEN2786, SEN2787, MetaCyc_GH9O_380_MONOMER, MetaCyc_GH9O_1569_MONOMER, MetaCyc_GH9O_4369_MONOMER